Nucleotide salvage pathway in Pseudomonas stutzeri DSM 4166
Subsystem of AGORA2 Pseudomonas stutzeri DSM 4166, a genome-scale metabolic model of Pseudomonas stutzeri DSM 4166, version 2.01. It holds 4 reactions and 4 genes.
Reactions are grouped by the subsystem they have in other AGORA2 strains.

- Adenine + 5-Phospho-alpha-D-ribose 1-diphosphate => AMP + Diphosphate in the cytoplasm. Adenine Phosphoribosyltransferase (EC 2.4.2.7, 2.4.2.8), encoded by g.3863.peg.495.
- Guanine + 5-Phospho-alpha-D-ribose 1-diphosphate => GMP + Diphosphate in the cytoplasm. Guanine Phosphoribosyltransferase (EC 2.4.2.22, 2.4.2.7, 2.4.2.8), encoded by g.3863.peg.2613.
- Hypoxanthine + 5-Phospho-alpha-D-ribose 1-diphosphate => IMP + Diphosphate in the cytoplasm. Hypoxanthine Phosphoribosyltransferase (Hypoxanthine) (EC 2.4.2.8), encoded by g.3863.peg.2613.
- 5-Phospho-alpha-D-ribose 1-diphosphate + uracil => Diphosphate + UMP in the cytoplasm. uracil phosphoribosyltransferase (EC 2.4.2.9), encoded by g.3863.peg.3176 and (g.3863.peg.2496 or g.3863.peg.3176).

Genes: g.3863.peg.495, g.3863.peg.2613, g.3863.peg.3176, g.3863.peg.2496